One subsystem of 160.25 (emmamglass/Bacterial_Pathogens_GENRE_Database), a genome-scale metabolic model of Treponema pallidum: 20 reactions and 25 genes.
The model file names no subsystems; reactions are grouped by the subsystem or pathway that their identifiers have in BiGG, VMH, KEGG or MetaCyc, so a group may be only a fragment of its pathway.
Identifiers like tpa:TP_0452 are KEGG genes, often of other species, which seem to stand in for this genome's matching genes.

1. Isoleucyl-tRNA synthetase, EC 6.1.1.5
   ATP + L-Isoleucine + tRNA(Ile) <=> AMP + H+ + L-Isoleucyl-tRNA(Ile) + PPi  (cytosol)
   Genes: tpa:TP_0452 or gxl:H845_2502

2. L-Methionine:tRNAMet ligase (AMP-forming), EC 6.1.1.10
   L-Methionine + tRNA(Met) + ATP <=> L-Methionyl-tRNA + PPi + AMP + H+  (cytosol)
   Genes: tpa:TP_0798

3. Arginyl-tRNA synthetase, EC 6.1.1.19
   L-Arginine + tRNA(Arg) + ATP <=> L-Arginyl-tRNA + PPi + AMP + H+  (cytosol)
   Genes: tpa:TP_0831

4. L-Lysine:tRNALys ligase (AMP-forming), EC 6.1.1.6
   L-Lysine + tRNA(Lys) + ATP <=> L-Lysyl-tRNA + PPi + AMP  (cytosol)
   Genes: tpp:TPASS_0644 or kuy:FY550_13300

5. Glycine:tRNA(Gly) ligase (AMP-forming), EC 6.1.1.14
   tRNA(Gly) + ATP + Glycine <=> Glycyl-tRNA(Gly) + PPi + AMP + H+  (cytosol)
   Genes: tpu:TPADAL_0672

6. L-Phenylalanine:tRNA(Ala) ligase (AMP-forming), EC 6.1.1.20
   L-Phenylalanine + tRNA(Phe) + ATP <=> L-Phenylalanyl-tRNA(Phe) + PPi + AMP + H+  (cytosol)
   Genes: tpa:TP_0973 or tpa:TP_0015

7. L-Tyrosine:tRNA(Tyr) ligase (AMP-forming), EC 6.1.1.1
   L-Tyrosine + tRNA(Tyr) + ATP <=> L-Tyrosyl-tRNA(Tyr) + PPi + AMP + H+  (cytosol)
   Genes: mbc:MYB_02065 or tpa:TP_0834

8. L-Serine:tRNA(Ser) ligase (AMP-forming), EC 6.1.1.11
   tRNA(Ser) + ATP + L-Serine <=> L-Seryl-tRNA(Ser) + PPi + AMP + 2 H+  (cytosol)
   Genes: tpa:TP_0647

9. Histidyl-tRNA synthetase, EC 6.1.1.21
   L-Histidine + tRNA(His) + ATP <=> L-Histidyl-tRNA(His) + PPi + AMP + H+  (cytosol)
   Genes: tpa:TP_0641

10. L-Proline:tRNA(Pro) ligase (AMP-forming), EC 6.1.1.15
   tRNA(Pro) + L-Proline + ATP <=> L-Prolyl-tRNA(Pro) + PPi + AMP + 2 H+  (cytosol)
   Genes: tpu:TPADAL_0160

11. Asparaginyl-Trna Synthetase, Miotchondrial, EC 6.1.1.22
   L-Asparagine + tRNA(Asn) + ATP <=> PPi + AMP + H+ + Asn-tRNA(Asn)  (cytosol)
   Genes: tpa:TP_0609

12. Asp-tRNA(Asn):L-glutamine amido-ligase (ADP-forming), EC 6.3.5.6
   Asn-tRNA(Asn) + ADP + Phosphate + L-Glutamate + 2 H+ <=> Asp-tRNA(Asn) + H2O + ATP + L-Glutamine  (cytosol)
   Genes: tpa:TP_1019 or tpa:TP_1020 or tpa:TP_1021

13. Glu-Trna(Gln):L-Glutamine Amido-Ligase(Adp-Forming), EC 6.3.5.7
   Glu-tRNA(Gln) + H2O + ATP + L-Glutamine <=> Gln-tRNA(Gln) + ADP + Phosphate + L-Glutamate + H+  (cytosol)
   Genes: tpa:TP_1019 or tpa:TP_1020 or tpa:TP_1021

14. L-Tryptophan -tRNA(Trp) ligase (AMP-forming), EC 6.1.1.2
   L-Tryptophan + tRNA(Trp) + ATP <=> L-Tryptophanyl-tRNA(Trp) + PPi + AMP + H+  (cytosol)
   Genes: tpa:TP_0632

15. Aspartyl-tRNA synthetase, EC 6.1.1.12, 6.1.1.23
   L-Aspartate + tRNA(Asp) + ATP <=> L-Aspartyl-tRNA(Asp) + PPi + AMP + H+  (cytosol)
   Genes: tpa:TP_0985

16. Alanine---Trna Ligase, EC 6.1.1.7
   tRNA(Ala) + ATP + L-Alanine <=> L-Alanyl-tRNA + PPi + AMP + H+  (cytosol)
   Genes: tpa:TP_1017

17. L-Valine:tRNAVal ligase (AMP-forming), EC 6.1.1.9
   L-Valine + tRNA(Val) + ATP <=> L-Valyl-tRNA(Val) + PPi + AMP + H+  (cytosol)
   Genes: tph:TPChic_1035

18. L-Leucine:tRNA(Leu) ligase (AMP-forming), EC 6.1.1.4
   L-Leucine + tRNA(Leu) + ATP <=> L-Leucyl-tRNA + PPi + AMP + H+  (cytosol)
   Genes: tpa:TP_0586

19. L-Cysteine:tRNA(Cys) ligase (AMP-forming), EC 6.1.1.16
   tRNA(Cys) + ATP + L-Cysteine <=> L-Cysteinyl-tRNA(Cys) + PPi + AMP + H+  (cytosol)
   Genes: tpa:TP_0091

20. L-Threonine:tRNA(Thr) ligase (AMP-forming), EC 6.1.1.3
   L-Threonine + tRNA(Thr) + ATP <=> L-Threonyl-tRNA(Thr) + PPi + AMP + 2 H+  (cytosol)
   Genes: tpa:TP_0837

Subsystem: Aminoacyl-tRNA biosynthesis